# Fatty acid metabolism - Sturnira hondurensis (part 1 of 2)
KEGG pathway shon01212
Organism: Sturnira hondurensis (Eukaryotes > Animals > Mammals > Chiroptera)
Derived from the reference map by orthology, which does not show that the pathway is active here.
Class: Pathway map

Fatty acid biosynthesis, elongation (module M00083, complete in this genome)
1. Acetyl-[acyl-carrier protein] + Malonyl-[acyl-carrier protein] => Acetoacetyl-[acp]. Acetyl-[acyl-carrier protein] + Malonyl-[acyl-carrier protein] <=> Acetoacetyl-[acp] + CO2 + Acyl-carrier protein (R04355, EC 2.3.1.179, 2.3.1.85). Catalysed by fatty acid synthase, animal type: FASN (119002394); 3-oxoacyl-[acyl-carrier-protein] synthase II: OXSM (119004111).
2. Acetoacetyl-[acp] => (3R)-3-Hydroxybutanoyl-[acyl-carrier protein]. (3R)-3-Hydroxybutanoyl-[acyl-carrier protein] + NADP+ <=> Acetoacetyl-[acp] + NADPH + H+ (R04533, EC 2.3.1.85, 1.1.1.-). Catalysed by fatty acid synthase, animal type: FASN; carbonyl reductase 4 / 3-oxoacyl-[acyl-carrier protein] reductase beta subunit: CBR4 (118995336).
3. (3R)-3-Hydroxybutanoyl-[acyl-carrier protein] => But-2-enoyl-[acyl-carrier protein]. (3R)-3-Hydroxybutanoyl-[acyl-carrier protein] <=> But-2-enoyl-[acyl-carrier protein] + H2O (R04428, EC 2.3.1.85, 4.2.1.-). Catalysed by fatty acid synthase, animal type: FASN; 3-hydroxyacyl-thioester dehydratase, animal type: HTD2 (118983383).
4. But-2-enoyl-[acyl-carrier protein] => Butyryl-[acp]. Butyryl-[acp] + NADP+ <=> But-2-enoyl-[acyl-carrier protein] + NADPH + H+ (R04430, EC 2.3.1.85, 1.3.1.-). Catalysed by fatty acid synthase, animal type: FASN; mitochondrial enoyl-[acyl-carrier protein] reductase / trans-2-enoyl-CoA reductase: MECR (118994563).
5. Butyryl-[acp] + Malonyl-[acyl-carrier protein] => 3-Oxohexanoyl-[acp]. Butyryl-[acp] + Malonyl-[acyl-carrier protein] <=> 3-Oxohexanoyl-[acp] + CO2 + Acyl-carrier protein (R04952, EC 2.3.1.179, 2.3.1.85). Catalysed by fatty acid synthase, animal type: FASN; 3-oxoacyl-[acyl-carrier-protein] synthase II: OXSM.
6. 3-Oxohexanoyl-[acp] => (3R)-3-Hydroxyhexanoyl-[acyl-carrier protein]. (3R)-3-Hydroxyhexanoyl-[acyl-carrier protein] + NADP+ <=> 3-Oxohexanoyl-[acp] + NADPH + H+ (R04953, EC 2.3.1.85, 1.1.1.-). Catalysed by fatty acid synthase, animal type: FASN; carbonyl reductase 4 / 3-oxoacyl-[acyl-carrier protein] reductase beta subunit: CBR4.
7. (3R)-3-Hydroxyhexanoyl-[acyl-carrier protein] => trans-Hex-2-enoyl-[acp]. (3R)-3-Hydroxyhexanoyl-[acyl-carrier protein] <=> trans-Hex-2-enoyl-[acp] + H2O (R04954, EC 2.3.1.85, 4.2.1.-). Catalysed by fatty acid synthase, animal type: FASN; 3-hydroxyacyl-thioester dehydratase, animal type: HTD2.
8. trans-Hex-2-enoyl-[acp] => Hexanoyl-[acp]. Hexanoyl-[acp] + NADP+ <=> trans-Hex-2-enoyl-[acp] + NADPH + H+ (R04956, EC 2.3.1.85, 1.3.1.-). Catalysed by fatty acid synthase, animal type: FASN; mitochondrial enoyl-[acyl-carrier protein] reductase / trans-2-enoyl-CoA reductase: MECR.
9. Hexanoyl-[acp] + Malonyl-[acyl-carrier protein] => 3-Oxooctanoyl-[acp]. Hexanoyl-[acp] + Malonyl-[acyl-carrier protein] <=> 3-Oxooctanoyl-[acp] + CO2 + Acyl-carrier protein (R04957, EC 2.3.1.179, 2.3.1.85). Catalysed by fatty acid synthase, animal type: FASN; 3-oxoacyl-[acyl-carrier-protein] synthase II: OXSM.
10. 3-Oxooctanoyl-[acp] => (3R)-3-Hydroxyoctanoyl-[acyl-carrier protein]. (3R)-3-Hydroxyoctanoyl-[acyl-carrier protein] + NADP+ <=> 3-Oxooctanoyl-[acp] + NADPH + H+ (R04536, EC 2.3.1.85, 1.1.1.-). Catalysed by fatty acid synthase, animal type: FASN; carbonyl reductase 4 / 3-oxoacyl-[acyl-carrier protein] reductase beta subunit: CBR4.
11. (3R)-3-Hydroxyoctanoyl-[acyl-carrier protein] => trans-Oct-2-enoyl-[acp]. (3R)-3-Hydroxyoctanoyl-[acyl-carrier protein] <=> trans-Oct-2-enoyl-[acp] + H2O (R04537, EC 2.3.1.85, 4.2.1.-). Catalysed by fatty acid synthase, animal type: FASN; 3-hydroxyacyl-thioester dehydratase, animal type: HTD2.
12. trans-Oct-2-enoyl-[acp] => Octanoyl-[acp]. Octanoyl-[acp] + NADP+ <=> trans-Oct-2-enoyl-[acp] + NADPH + H+ (R04959, EC 2.3.1.85, 1.3.1.-). Catalysed by fatty acid synthase, animal type: FASN; mitochondrial enoyl-[acyl-carrier protein] reductase / trans-2-enoyl-CoA reductase: MECR.
13. Octanoyl-[acp] + Malonyl-[acyl-carrier protein] => 3-Oxodecanoyl-[acp]. Octanoyl-[acp] + Malonyl-[acyl-carrier protein] <=> 3-Oxodecanoyl-[acp] + CO2 + Acyl-carrier protein (R04960, EC 2.3.1.179, 2.3.1.85). Catalysed by fatty acid synthase, animal type: FASN; 3-oxoacyl-[acyl-carrier-protein] synthase II: OXSM.
14. 3-Oxodecanoyl-[acp] => (3R)-3-Hydroxydecanoyl-[acyl-carrier protein]. (3R)-3-Hydroxydecanoyl-[acyl-carrier protein] + NADP+ <=> 3-Oxodecanoyl-[acp] + NADPH (R04534, EC 2.3.1.85, 1.1.1.-). Catalysed by fatty acid synthase, animal type: FASN; carbonyl reductase 4 / 3-oxoacyl-[acyl-carrier protein] reductase beta subunit: CBR4.
15. (3R)-3-Hydroxydecanoyl-[acyl-carrier protein] => trans-Dec-2-enoyl-[acp]. (3R)-3-Hydroxydecanoyl-[acyl-carrier protein] <=> trans-Dec-2-enoyl-[acp] + H2O (R04535, EC 2.3.1.85, 4.2.1.-). Catalysed by fatty acid synthase, animal type: FASN; 3-hydroxyacyl-thioester dehydratase, animal type: HTD2.
16. trans-Dec-2-enoyl-[acp] => Decanoyl-[acp]. Decanoyl-[acp] + NADP+ <=> trans-Dec-2-enoyl-[acp] + NADPH + H+ (R04962, EC 2.3.1.85, 1.3.1.-). Catalysed by fatty acid synthase, animal type: FASN; mitochondrial enoyl-[acyl-carrier protein] reductase / trans-2-enoyl-CoA reductase: MECR.
17. Decanoyl-[acp] + Malonyl-[acyl-carrier protein] => 3-Oxododecanoyl-[acp]. Decanoyl-[acp] + Malonyl-[acyl-carrier protein] <=> 3-Oxododecanoyl-[acp] + CO2 + Acyl-carrier protein (R04963, EC 2.3.1.179, 2.3.1.85). Catalysed by fatty acid synthase, animal type: FASN; 3-oxoacyl-[acyl-carrier-protein] synthase II: OXSM.
18. 3-Oxododecanoyl-[acp] => (3R)-3-Hydroxydodecanoyl-[acyl-carrier protein]. (3R)-3-Hydroxydodecanoyl-[acyl-carrier protein] + NADP+ <=> 3-Oxododecanoyl-[acp] + NADPH + H+ (R04964, EC 2.3.1.85, 1.1.1.-). Catalysed by fatty acid synthase, animal type: FASN; carbonyl reductase 4 / 3-oxoacyl-[acyl-carrier protein] reductase beta subunit: CBR4.
19. (3R)-3-Hydroxydodecanoyl-[acyl-carrier protein] => trans-Dodec-2-enoyl-[acp]. (3R)-3-Hydroxydodecanoyl-[acyl-carrier protein] <=> trans-Dodec-2-enoyl-[acp] + H2O (R04965, EC 2.3.1.85, 4.2.1.-). Catalysed by fatty acid synthase, animal type: FASN; 3-hydroxyacyl-thioester dehydratase, animal type: HTD2.
20. trans-Dodec-2-enoyl-[acp] => Dodecanoyl-[acyl-carrier protein]. Dodecanoyl-[acyl-carrier protein] + NADP+ <=> trans-Dodec-2-enoyl-[acp] + NADPH + H+ (R04725, EC 2.3.1.85, 1.3.1.-). Catalysed by fatty acid synthase, animal type: FASN; mitochondrial enoyl-[acyl-carrier protein] reductase / trans-2-enoyl-CoA reductase: MECR.
21. Dodecanoyl-[acyl-carrier protein] + Malonyl-[acyl-carrier protein] => 3-Oxotetradecanoyl-[acp]. Dodecanoyl-[acyl-carrier protein] + Malonyl-[acyl-carrier protein] <=> 3-Oxotetradecanoyl-[acp] + CO2 + Acyl-carrier protein (R04726, EC 2.3.1.179, 2.3.1.85). Catalysed by fatty acid synthase, animal type: FASN; 3-oxoacyl-[acyl-carrier-protein] synthase II: OXSM.
22. 3-Oxotetradecanoyl-[acp] => (3R)-3-Hydroxytetradecanoyl-[acyl-carrier protein]. (3R)-3-Hydroxytetradecanoyl-[acyl-carrier protein] + NADP+ <=> 3-Oxotetradecanoyl-[acp] + NADPH + H+ (R04566, EC 2.3.1.85, 1.1.1.-). Catalysed by fatty acid synthase, animal type: FASN; carbonyl reductase 4 / 3-oxoacyl-[acyl-carrier protein] reductase beta subunit: CBR4.
23. (3R)-3-Hydroxytetradecanoyl-[acyl-carrier protein] => trans-Tetradec-2-enoyl-[acp]. (3R)-3-Hydroxytetradecanoyl-[acyl-carrier protein] <=> trans-Tetradec-2-enoyl-[acp] + H2O (R04568, EC 2.3.1.85, 4.2.1.-). Catalysed by fatty acid synthase, animal type: FASN; 3-hydroxyacyl-thioester dehydratase, animal type: HTD2.
24. trans-Tetradec-2-enoyl-[acp] => Tetradecanoyl-[acp]. Tetradecanoyl-[acp] + NADP+ <=> trans-Tetradec-2-enoyl-[acp] + NADPH + H+ (R04967, EC 2.3.1.85, 1.3.1.-). Catalysed by fatty acid synthase, animal type: FASN; mitochondrial enoyl-[acyl-carrier protein] reductase / trans-2-enoyl-CoA reductase: MECR.
25. Tetradecanoyl-[acp] + Malonyl-[acyl-carrier protein] => 3-Oxohexadecanoyl-[acp]. Tetradecanoyl-[acp] + Malonyl-[acyl-carrier protein] <=> 3-Oxohexadecanoyl-[acp] + CO2 + Acyl-carrier protein (R04968, EC 2.3.1.179, 2.3.1.85). Catalysed by fatty acid synthase, animal type: FASN; 3-oxoacyl-[acyl-carrier-protein] synthase II: OXSM.
26. 3-Oxohexadecanoyl-[acp] => (3R)-3-Hydroxypalmitoyl-[acyl-carrier protein]. (3R)-3-Hydroxypalmitoyl-[acyl-carrier protein] + NADP+ <=> 3-Oxohexadecanoyl-[acp] + NADPH + H+ (R04543, EC 2.3.1.85, 1.1.1.-). Catalysed by fatty acid synthase, animal type: FASN; carbonyl reductase 4 / 3-oxoacyl-[acyl-carrier protein] reductase beta subunit: CBR4.
27. (3R)-3-Hydroxypalmitoyl-[acyl-carrier protein] => trans-Hexadec-2-enoyl-[acp]. (3R)-3-Hydroxypalmitoyl-[acyl-carrier protein] <=> trans-Hexadec-2-enoyl-[acp] + H2O (R04544, EC 2.3.1.85, 4.2.1.-). Catalysed by fatty acid synthase, animal type: FASN; 3-hydroxyacyl-thioester dehydratase, animal type: HTD2.
28. trans-Hexadec-2-enoyl-[acp] => Hexadecanoyl-[acp]. Hexadecanoyl-[acp] + NADP+ <=> trans-Hexadec-2-enoyl-[acp] + NADPH + H+ (R04970, EC 2.3.1.85, 1.3.1.-). Catalysed by fatty acid synthase, animal type: FASN; mitochondrial enoyl-[acyl-carrier protein] reductase / trans-2-enoyl-CoA reductase: MECR.

beta-Oxidation (module M00087, complete in this genome)
1. Palmitoyl-CoA => trans-Hexadec-2-enoyl-CoA. Palmitoyl-CoA + FAD <=> trans-Hexadec-2-enoyl-CoA + FADH2 (R01279, EC 1.3.3.6, 1.3.8.7, 1.3.8.8, 1.3.8.9). Catalysed by acyl-CoA oxidase: ACOX3 (118987363), ACOX1 (119000287); acyl-CoA dehydrogenase: ACADM (118984366); long-chain-acyl-CoA dehydrogenase: ACADL (118984235); very long chain acyl-CoA dehydrogenase: ACADVL (118974685).
2. trans-Hexadec-2-enoyl-CoA <=> (S)-3-Hydroxyhexadecanoyl-CoA. (S)-3-Hydroxyhexadecanoyl-CoA <=> trans-Hexadec-2-enoyl-CoA + H2O (R04738, EC 4.2.1.17). Catalysed by enoyl-CoA hydratase: ECHS1 (118990590); enoyl-CoA hydratase / 3-hydroxyacyl-CoA dehydrogenase / 3,2-trans-enoyl-CoA isomerase: EHHADH (119004236); enoyl-CoA hydratase / long-chain 3-hydroxyacyl-CoA dehydrogenase: HADHA (119001366).
3. (S)-3-Hydroxyhexadecanoyl-CoA <=> 3-Oxopalmitoyl-CoA. (S)-3-Hydroxyhexadecanoyl-CoA + NAD+ <=> 3-Oxopalmitoyl-CoA + NADH + H+ (R04737, EC 1.1.1.211, 1.1.1.35). Catalysed by 3-hydroxyacyl-CoA dehydrogenase: HADH (118977123); enoyl-CoA hydratase / 3-hydroxyacyl-CoA dehydrogenase / 3,2-trans-enoyl-CoA isomerase: EHHADH; enoyl-CoA hydratase / long-chain 3-hydroxyacyl-CoA dehydrogenase: HADHA.
4. 3-Oxopalmitoyl-CoA <=> Tetradecanoyl-CoA + Acetyl-CoA. Tetradecanoyl-CoA + Acetyl-CoA <=> CoA + 3-Oxopalmitoyl-CoA (R03991, EC 2.3.1.16). Catalysed by acetyl-CoA acyltransferase 2: ACAA2 (118978584); acetyl-CoA acyltransferase: HADHB (119001367).
5. Tetradecanoyl-CoA => trans-Tetradec-2-enoyl-CoA. Tetradecanoyl-CoA + FAD <=> trans-Tetradec-2-enoyl-CoA + FADH2 (R03990, EC 1.3.3.6, 1.3.8.7, 1.3.8.8, 1.3.8.9). Catalysed by acyl-CoA oxidase: ACOX3, ACOX1; acyl-CoA dehydrogenase: ACADM; long-chain-acyl-CoA dehydrogenase: ACADL; very long chain acyl-CoA dehydrogenase: ACADVL.
6. trans-Tetradec-2-enoyl-CoA <=> (S)-3-Hydroxytetradecanoyl-CoA. (S)-3-Hydroxytetradecanoyl-CoA <=> trans-Tetradec-2-enoyl-CoA + H2O (R04740, EC 4.2.1.17). Catalysed by enoyl-CoA hydratase: ECHS1; enoyl-CoA hydratase / 3-hydroxyacyl-CoA dehydrogenase / 3,2-trans-enoyl-CoA isomerase: EHHADH; enoyl-CoA hydratase / long-chain 3-hydroxyacyl-CoA dehydrogenase: HADHA.
7. (S)-3-Hydroxytetradecanoyl-CoA <=> 3-Oxotetradecanoyl-CoA. (S)-3-Hydroxytetradecanoyl-CoA + NAD+ <=> 3-Oxotetradecanoyl-CoA + NADH (R04739, EC 1.1.1.211, 1.1.1.35). Catalysed by 3-hydroxyacyl-CoA dehydrogenase: HADH; enoyl-CoA hydratase / 3-hydroxyacyl-CoA dehydrogenase / 3,2-trans-enoyl-CoA isomerase: EHHADH; enoyl-CoA hydratase / long-chain 3-hydroxyacyl-CoA dehydrogenase: HADHA.
8. 3-Oxotetradecanoyl-CoA <=> Lauroyl-CoA + Acetyl-CoA. Lauroyl-CoA + Acetyl-CoA <=> CoA + 3-Oxotetradecanoyl-CoA (R03858, EC 2.3.1.16). Catalysed by acetyl-CoA acyltransferase 2: ACAA2; acetyl-CoA acyltransferase: HADHB.
9. Lauroyl-CoA => 2-trans-Dodecenoyl-CoA. Lauroyl-CoA + FAD <=> 2-trans-Dodecenoyl-CoA + FADH2 (R03857, EC 1.3.3.6, 1.3.8.7, 1.3.8.8). Catalysed by acyl-CoA oxidase: ACOX3, ACOX1; acyl-CoA dehydrogenase: ACADM; long-chain-acyl-CoA dehydrogenase: ACADL.
10. 2-trans-Dodecenoyl-CoA <=> (S)-3-Hydroxydodecanoyl-CoA. (S)-3-Hydroxydodecanoyl-CoA <=> 2-trans-Dodecenoyl-CoA + H2O (R04170, EC 4.2.1.17). Catalysed by enoyl-CoA hydratase: ECHS1; enoyl-CoA hydratase / 3-hydroxyacyl-CoA dehydrogenase / 3,2-trans-enoyl-CoA isomerase: EHHADH; enoyl-CoA hydratase / long-chain 3-hydroxyacyl-CoA dehydrogenase: HADHA.
11. (S)-3-Hydroxydodecanoyl-CoA <=> 3-Oxododecanoyl-CoA. (S)-3-Hydroxydodecanoyl-CoA + NAD+ <=> 3-Oxododecanoyl-CoA + NADH + H+ (R04741, EC 1.1.1.211, 1.1.1.35). Catalysed by 3-hydroxyacyl-CoA dehydrogenase: HADH; enoyl-CoA hydratase / 3-hydroxyacyl-CoA dehydrogenase / 3,2-trans-enoyl-CoA isomerase: EHHADH; enoyl-CoA hydratase / long-chain 3-hydroxyacyl-CoA dehydrogenase: HADHA.
12. 3-Oxododecanoyl-CoA <=> Decanoyl-CoA + Acetyl-CoA. Decanoyl-CoA + Acetyl-CoA <=> CoA + 3-Oxododecanoyl-CoA (R04742, EC 2.3.1.16). Catalysed by acetyl-CoA acyltransferase 2: ACAA2; acetyl-CoA acyltransferase: HADHB.
13. Decanoyl-CoA => trans-Dec-2-enoyl-CoA. Decanoyl-CoA + FAD <=> trans-Dec-2-enoyl-CoA + FADH2 (R04754, EC 1.3.3.6, 1.3.8.7, 1.3.8.8). Catalysed by acyl-CoA oxidase: ACOX3, ACOX1; acyl-CoA dehydrogenase: ACADM; long-chain-acyl-CoA dehydrogenase: ACADL.
14. trans-Dec-2-enoyl-CoA <=> (S)-Hydroxydecanoyl-CoA. (S)-Hydroxydecanoyl-CoA <=> trans-Dec-2-enoyl-CoA + H2O (R04744, EC 4.2.1.17). Catalysed by enoyl-CoA hydratase: ECHS1; enoyl-CoA hydratase / 3-hydroxyacyl-CoA dehydrogenase / 3,2-trans-enoyl-CoA isomerase: EHHADH; enoyl-CoA hydratase / long-chain 3-hydroxyacyl-CoA dehydrogenase: HADHA.
15. (S)-Hydroxydecanoyl-CoA <=> 3-Oxodecanoyl-CoA. (S)-Hydroxydecanoyl-CoA + NAD+ <=> 3-Oxodecanoyl-CoA + NADH + H+ (R04743, EC 1.1.1.211, 1.1.1.35). Catalysed by 3-hydroxyacyl-CoA dehydrogenase: HADH; enoyl-CoA hydratase / 3-hydroxyacyl-CoA dehydrogenase / 3,2-trans-enoyl-CoA isomerase: EHHADH; enoyl-CoA hydratase / long-chain 3-hydroxyacyl-CoA dehydrogenase: HADHA.
16. 3-Oxodecanoyl-CoA <=> Octanoyl-CoA + Acetyl-CoA. Octanoyl-CoA + Acetyl-CoA <=> CoA + 3-Oxodecanoyl-CoA (R03778, EC 2.3.1.16). Catalysed by acetyl-CoA acyltransferase 2: ACAA2; acetyl-CoA acyltransferase: HADHB.
17. Octanoyl-CoA => trans-Oct-2-enoyl-CoA. Octanoyl-CoA + FAD <=> trans-Oct-2-enoyl-CoA + FADH2 (R03777, EC 1.3.3.6, 1.3.8.7, 1.3.8.8). Catalysed by acyl-CoA oxidase: ACOX3, ACOX1; acyl-CoA dehydrogenase: ACADM; long-chain-acyl-CoA dehydrogenase: ACADL.
18. trans-Oct-2-enoyl-CoA <=> (S)-3-Hydroxyoctanoyl-CoA. (S)-3-Hydroxyoctanoyl-CoA <=> trans-Oct-2-enoyl-CoA + H2O (R04746, EC 4.2.1.17). Catalysed by enoyl-CoA hydratase: ECHS1; enoyl-CoA hydratase / 3-hydroxyacyl-CoA dehydrogenase / 3,2-trans-enoyl-CoA isomerase: EHHADH; enoyl-CoA hydratase / long-chain 3-hydroxyacyl-CoA dehydrogenase: HADHA.
19. (S)-3-Hydroxyoctanoyl-CoA <=> 3-Oxooctanoyl-CoA. (S)-3-Hydroxyoctanoyl-CoA + NAD+ <=> 3-Oxooctanoyl-CoA + NADH + H+ (R04745, EC 1.1.1.211, 1.1.1.35). Catalysed by 3-hydroxyacyl-CoA dehydrogenase: HADH; enoyl-CoA hydratase / 3-hydroxyacyl-CoA dehydrogenase / 3,2-trans-enoyl-CoA isomerase: EHHADH; enoyl-CoA hydratase / long-chain 3-hydroxyacyl-CoA dehydrogenase: HADHA.
20. 3-Oxooctanoyl-CoA <=> Hexanoyl-CoA + Acetyl-CoA. Hexanoyl-CoA + Acetyl-CoA <=> CoA + 3-Oxooctanoyl-CoA (R04747, EC 2.3.1.16). Catalysed by acetyl-CoA acyltransferase 2: ACAA2; acetyl-CoA acyltransferase: HADHB.
21. Hexanoyl-CoA => trans-Hex-2-enoyl-CoA. Hexanoyl-CoA + FAD <=> trans-Hex-2-enoyl-CoA + FADH2 (R04751, EC 1.3.3.6, 1.3.8.1, 1.3.8.5, 1.3.8.7, 1.3.8.8). Catalysed by acyl-CoA oxidase: ACOX3, ACOX1; butyryl-CoA dehydrogenase: ACADS (118991187); acyl-CoA dehydrogenase: ACADM; long-chain-acyl-CoA dehydrogenase: ACADL; short-chain 2-methylacyl-CoA dehydrogenase: ACADSB (118990529).
22. trans-Hex-2-enoyl-CoA <=> (S)-Hydroxyhexanoyl-CoA. (S)-Hydroxyhexanoyl-CoA <=> trans-Hex-2-enoyl-CoA + H2O (R04749, EC 4.2.1.17). Catalysed by enoyl-CoA hydratase: ECHS1; enoyl-CoA hydratase / 3-hydroxyacyl-CoA dehydrogenase / 3,2-trans-enoyl-CoA isomerase: EHHADH; enoyl-CoA hydratase / long-chain 3-hydroxyacyl-CoA dehydrogenase: HADHA.
23. (S)-Hydroxyhexanoyl-CoA <=> 3-Oxohexanoyl-CoA. (S)-Hydroxyhexanoyl-CoA + NAD+ <=> 3-Oxohexanoyl-CoA + NADH + H+ (R04748, EC 1.1.1.211, 1.1.1.35). Catalysed by 3-hydroxyacyl-CoA dehydrogenase: HADH; enoyl-CoA hydratase / 3-hydroxyacyl-CoA dehydrogenase / 3,2-trans-enoyl-CoA isomerase: EHHADH; enoyl-CoA hydratase / long-chain 3-hydroxyacyl-CoA dehydrogenase: HADHA.
24. 3-Oxohexanoyl-CoA <=> Butanoyl-CoA + Acetyl-CoA. Acetyl-CoA + Butanoyl-CoA <=> CoA + 3-Oxohexanoyl-CoA (R01177, EC 2.3.1.16, 2.3.1.9). Catalysed by acetyl-CoA C-acetyltransferase: ACAT1 (118988244), ACAT2 (118995312); acetyl-CoA acyltransferase 2: ACAA2; acetyl-CoA acyltransferase: HADHB.
